Pathway: Pentose and glucuronate interconversions - Flavobacterium psychrophilum V4-24
KEGG pathway fpw00040
Organism: Flavobacterium psychrophilum V4-24 (Prokaryotes > Bacteria > Bacteroidota > Flavobacterium)
Projected from a reference pathway through KEGG orthologs, so not all of it need apply to this organism.
Only part of this genome's gene assignments is listed here.
Class: Metabolism > Carbohydrate metabolism

## Reactions
* UDP-glucose <=> UDP-glucuronate. UDP-glucose + H2O + 2 NAD+ <=> UDP-glucuronate + 2 NADH + 2 H+ (R00286, EC 1.1.1.22). Catalysed by UDPglucose 6-dehydrogenase: IA04_06120.
* D-Ribulose 5-phosphate <=> D-Xylulose 5-phosphate (R01529, EC 5.1.3.1). Catalysed by ribulose-phosphate 3-epimerase: IA04_10020.
